chlorosalicylate degradation in an organism or community that the file does not name
Subsystem of GCA_900200035.1 (dienerlab/2026_strain_course), a genome-scale metabolic model of an organism or community that the file does not name. It holds 15 reactions and 15 genes.

1. 3-oxoadipate:NAD+ oxidoreductase (rxn02141_c0), EC 1.3.1.32
   H+ + NADH + Maleylacetate → NAD + 3-Oxoadipate  (cytosol)
   Genes: FZTC01000010_1_132 or FZTC01000010_1_88 or FZTC01000012_1_65 or FZTC01000014_1_61 or FZTC01000014_1_76 or FZTC01000015_1_42 or FZTC01000015_1_516 or FZTC01000017_1_115 or FZTC01000019_1_121 or FZTC01000019_1_164 or FZTC01000019_1_171 or FZTC01000019_1_464 or FZTC01000019_1_53
   KEGG R02988; MetaNetX MNXR107871

2. 3-oxoadipate:NADP+ oxidoreductase (rxn02142_c0), EC 1.3.1.32
   H+ + NADPH + Maleylacetate → NADP + 3-Oxoadipate  (cytosol)
   Genes: FZTC01000010_1_132 or FZTC01000010_1_88 or FZTC01000012_1_65 or FZTC01000014_1_61 or FZTC01000014_1_76 or FZTC01000015_1_42 or FZTC01000015_1_516 or FZTC01000017_1_115 or FZTC01000019_1_121 or FZTC01000019_1_164 or FZTC01000019_1_171 or FZTC01000019_1_464 or FZTC01000019_1_53
   KEGG R02989; MetaNetX MNXR107872

3. rxn02969 (rxn02969_c0), EC 1.13.11.1
   O2 + 4-Chlorocatechol → 2 H+ + 3-Chloro-cis,cis-muconate  (cytosol)
   Genes: FZTC01000019_1_220
   KEGG R04258; MetaNetX MNXR108765

4. 2-Chloro-2,5-dihydro-5-oxofuran-2-acetate lyase (decyclizing) (rxn02970_c0), EC 5.5.1.7
   2-Chloro-5-oxo-2,5-dihydrofuran-2-acetate ⇌ H+ + 3-Chloro-cis,cis-muconate  (cytosol)
   Genes: FZTC01000019_1_218

5. rxn06910 (rxn06910_c0), EC 5.5.1.7
   3-Chloro-cis,cis-muconate ⇌ 4-Carboxymethylenebut-2-en-4-olide + Cl-  (cytosol)
   Genes: FZTC01000019_1_218
   KEGG R05391; MetaNetX MNXR109539

6. rxn03693 (rxn03693_c0), EC 5.5.1.7
   Cl- + trans-2-Chlorodienelactone ⇌ 2,5-Dichloro-cis,cis-muconate  (cytosol)
   Genes: FZTC01000019_1_218
   KEGG R05392; MetaNetX MNXR109540

7. 2-chloro-2,5-dihydro-5-oxofuran-2-acetate lyase (rxn04649_c0), EC 5.5.1.7
   2,3,5-Trichloro-cis,cis-muconate ⇌ Cl- + 2,5-Dichloro-carboxymethylenebut-2-en-4-olide  (cytosol)
   Genes: FZTC01000019_1_218
   KEGG R06834; MetaNetX MNXR110579

8. 2-chloro-2,5-dihydro-5-oxofuran-2-acetate lyase (decyclizing) (rxn07169_c0), EC 5.5.1.7
   2-Chloro-cis,cis-muconate ⇌ Cl- + trans-4-Carboxymethylenebut-2-en-4-olide  (cytosol)
   Genes: FZTC01000019_1_218
   KEGG R06840; MetaNetX MNXR110584

9. 2,3,5-trichlorodienelactone lyase (decyclizing) (rxn15997_c0), EC 5.5.1.7
   Tetrachloro-cis,cis-muconate ⇌ Cl- + 2,3,5-Trichlorodienelactone  (cytosol)
   Genes: FZTC01000019_1_218

10. chloromuconate cycloisomerase (rxn16079_c0), EC 5.5.1.7
   3,5-Dichloro-2-methylmuconolactone ⇌ H+ + Cl- + 3-Chloro-2-methyldienelactone  (cytosol)
   Genes: FZTC01000019_1_218

11. chloromuconate cycloisomerase (rxn16083_c0), EC 5.5.1.7
   3,5-Dichloro-2-methylmuconate ⇌ Cl- + 2-Chloro-5-methyl-cis-dienelactone  (cytosol)
   Genes: FZTC01000019_1_218

12. 4-Methylmuconolactone lyase (decyclizing) (rxn03612_c0), EC 5.5.1.1
   4-Methylmuconolactone ⇌ H+ + 3-Methyl-cis,cis-muconate  (cytosol)
   Genes: FZTC01000019_1_218
   KEGG R05300; MetaNetX MNXR109464

13. 5-fluoromuconolactone lyase (decyclizing) (rxn07907_c0), EC 5.5.1.7
   H+ + 2-Fluoro-cis,cis-muconate → 5-Fluoromuconolactone  (cytosol)
   Genes: FZTC01000019_1_218
   KEGG R08119; MetaNetX MNXR111698

14. chloromuconate chloromuconate (rxn16077_c0), EC 5.5.1.7
   H+ + 3,5-Dichloro-2-methylmuconate ⇌ 3,5-Dichloro-2-methylmuconolactone  (cytosol)
   Genes: FZTC01000019_1_218

15. maleylacetate reductase (rxn16086_c0), EC 1.3.1.32
   H+ + NADH + 5-Methylmaleylacetate → NAD + 2-Methyl-3-oxoadipate  (cytosol)
   Genes: FZTC01000010_1_132 or FZTC01000010_1_88 or FZTC01000012_1_65 or FZTC01000014_1_61 or FZTC01000014_1_76 or FZTC01000015_1_42 or FZTC01000015_1_516 or FZTC01000017_1_115 or FZTC01000019_1_121 or FZTC01000019_1_164 or FZTC01000019_1_171 or FZTC01000019_1_464 or FZTC01000019_1_53